Benzoate degradation - Salmonella enterica subsp. enterica serovar Paratyphi A AKU12601
KEGG pathway sek00362
Organism: Salmonella enterica subsp. enterica serovar Paratyphi A AKU12601 (Prokaryotes > Bacteria > Enterobacteria > Salmonella)
Genes are placed on KEGG's reference pathway by orthology. The organism may not use every step.
Class: Metabolism > Xenobiotics biodegradation and metabolism

[Reactions]
Cyclohexane-1-carboxylate => trans-4-Hydroxycyclohexanecarboxylate. Cyclohexane-1-carboxylate + 2 Reduced ferredoxin + Oxygen + 2 H+ <=> trans-4-Hydroxycyclohexanecarboxylate + 2 Oxidized ferredoxin + H2O (R13327, EC 1.14.15.40). Catalysed by ferredoxin, 2Fe-2S: SSPA0310.
3-Oxoadipyl-CoA => Succinyl-CoA + Acetyl-CoA. Succinyl-CoA + Acetyl-CoA <=> CoA + 3-Oxoadipyl-CoA (R00829, EC 2.3.1.16). Catalysed by acetyl-CoA acyltransferase: SSPA0439, SSPA3559.
3-Hydroxypimeloyl-CoA => 3-Oxopimeloyl-CoA. 3-Hydroxypimeloyl-CoA + NAD+ <=> 3-Oxopimeloyl-CoA + NADH + H+ (R05305, EC 1.1.1.35). Catalysed by 3-hydroxyacyl-CoA dehydrogenase / enoyl-CoA hydratase / 3-hydroxybutyryl-CoA epimerase: SSPA0440; 3-hydroxyacyl-CoA dehydrogenase / enoyl-CoA hydratase / 3-hydroxybutyryl-CoA epimerase / enoyl-CoA isomerase: SSPA3560.
3-Oxopimeloyl-CoA => Glutaryl-CoA. 3-Oxopimeloyl-CoA + CoA <=> Glutaryl-CoA + Acetyl-CoA (R05586, EC 2.3.1.16). Catalysed by acetyl-CoA acyltransferase: SSPA0439, SSPA3559.
Crotonoyl-CoA => (S)-3-Hydroxybutanoyl-CoA. (S)-3-Hydroxybutanoyl-CoA <=> Crotonoyl-CoA + H2O (R03026, EC 4.2.1.17). Catalysed by 3-hydroxyacyl-CoA dehydrogenase / enoyl-CoA hydratase / 3-hydroxybutyryl-CoA epimerase: SSPA0440; 3-hydroxyacyl-CoA dehydrogenase / enoyl-CoA hydratase / 3-hydroxybutyryl-CoA epimerase / enoyl-CoA isomerase: SSPA3560.
Acetoacetyl-CoA => Acetyl-CoA. 2 Acetyl-CoA <=> CoA + Acetoacetyl-CoA (R00238, EC 2.3.1.16, 2.3.1.9). Catalysed by acetyl-CoA C-acetyltransferase: SSPA2689; acetyl-CoA acyltransferase: SSPA0439, SSPA3559.
Glutaconyl-1-CoA => Crotonoyl-CoA. Glutaconyl-1-CoA <=> Crotonoyl-CoA + CO2 (R03028, EC 1.3.8.6, 7.2.4.5). Catalysed by carboxybiotin decarboxylase: SSPA0051, SSPA3005.
3-Hydroxybenzoate => 2,5-Dihydroxybenzoate. 3-Hydroxybenzoate + Oxygen + NADH + H+ <=> 2,5-Dihydroxybenzoate + NAD+ + H2O (R02589, EC 1.14.13.24). Catalysed by 3-hydroxybenzoate 6-monooxygenase: SSPA0635.

[Compounds on the reference map, across all species]
Pyruvate; Acetyl-CoA; Oxaloacetate; Acetaldehyde; Catechol; Succinyl-CoA; Phenol; 4-Hydroxybenzoate; Benzoate; 2,3-Dihydroxybenzoate; 3,4-Dihydroxybenzoate; Acetoacetyl-CoA; Benzoyl-CoA; Glutaryl-CoA; Hydroquinone; 3-Hydroxybenzoate; 2-Hydroxy-2,4-pentadienoate; 2,5-Dihydroxybenzoate; 2-Hydroxymuconate semialdehyde; 3-Oxoadipate; Crotonoyl-CoA; Pimeloyl-CoA; (S)-3-Hydroxybutanoyl-CoA; 3-Carboxy-cis,cis-muconate; 2-Carboxy-2,5-dihydro-5-oxofuran-2-acetate; Benzene; Resorcinol; 2-Maleylacetate; 3-Oxoadipyl-CoA; Glutaconyl-1-CoA; cis,cis-Muconate; 2-Hydroxymuconate; 4-Methoxybenzoate; Benzene-1,2,4-triol; 4-Hydroxybenzoyl-CoA; gamma-Oxalocrotonate; 2-Oxo-2,3-dihydrofuran-5-acetate; 4-Hydroxy-2-oxopentanoate; 2-Pyrone-4,6-dicarboxylate; 3-Hydroxy-cis,cis-muconate; cis-1,2-Dihydrobenzene-1,2-diol; 4-Carboxy-4-hydroxy-2-oxoadipate; (1E,3E)-4-Hydroxybuta-1,3-diene-1,2,4-tricarboxylate; (1E)-4-Oxobut-1-ene-1,2,4-tricarboxylate; 3-Carboxy-2-hydroxymuconate semialdehyde; 4-Carboxy-2-hydroxymuconate semialdehyde; 3-Carboxy-2,5-dihydro-5-oxofuran-2-acetate; 2-Hydroxy-2-hydropyrone-4,6-dicarboxylate; Parapyruvate; 4-Methylene-2-oxoglutarate; (1R,6S)-1,6-Dihydroxycyclohexa-2,4-diene-1-carboxylate; Cyclohexa-1,5-diene-1-carbonyl-CoA; 2-Aminobenzenesulfonate; 3-Sulfocatechol; 3-Hydroxypimeloyl-CoA; 3-Oxopimeloyl-CoA; 6-Carboxyhex-2-enoyl-CoA; 6-Hydroxycyclohex-1-ene-1-carbonyl-CoA; Cyclohexa-2,5-diene-1-carbonyl-CoA; Cyclohexa-1,4-diene-1-carbonyl-CoA; Cyclohex-1-ene-1-carbonyl-CoA; 2-Hydroxycyclohexane-1-carbonyl-CoA; 2-Oxocyclohexane-1-carbonyl-CoA; 6-Oxocyclohex-1-ene-1-carbonyl-CoA; Cyclohexane-1-carboxylate; Cyclohexane-1-carbonyl-CoA; 5-Carboxy-2-pentenoyl-CoA; (S)-5-Oxo-2,5-dihydrofuran-2-acetate; 3,4-Didehydroadipyl-CoA; 3,4-Didehydroadipyl-CoA semialdehyde; 2,3-Epoxy-2,3-dihydrobenzoyl-CoA; 2,6-Dihydroxybenzoate

[Related pathways]
Glycolysis / Gluconeogenesis; Citrate cycle (TCA cycle); Tyrosine metabolism; Phenylalanine metabolism; Chlorocyclohexane and chlorobenzene degradation; Aminobenzoate degradation; Folate biosynthesis
